Exchange and demand reactions in Helicobacter pylori oki102
Subsystem of 1382920.3 (emmamglass/PATHGENN), a genome-scale metabolic model of Helicobacter pylori oki102. It holds 46 reactions.

Boundary reactions, extracellular, both ways: K+; Folate; L-Methionine; L-Tyrosine; L-Leucine; H2O; L-Cysteine; HYXN; L-Arginine; Mn2+; PAN; Ca2+; Na+; Pyridoxol; L-Valine; L-Histidine; Nicotinamide; Co2+; L-Isoleucine; Mg; Fe2+; L-Tryptophan; Thyminose; L-Lysine; Phosphate; BIOT; Riboflavin; Cl-; L-Threonine; L-Proline; L-Alanine; L-Asparagine; L-Aspartate; L-Glutamine; L-Glutamate; Glycine; L-Phenylalanine; L-Serine; D-Glucose.

Boundary reactions, cytosol, both ways: Nitrate; Tetrathionate; Orotate; N2; Oxalosuccinate; 5-(2'-Carboxyethyl)-4,6-dihydroxypicolinate.

Boundary reactions, cytosol, leaves the system: Biomass.